Nucleotide metabolism - Mycoplasma capricolum subsp. capripneumoniae ILRI181
KEGG pathway mcar01232
Organism: Mycoplasma capricolum subsp. capripneumoniae ILRI181 (Prokaryotes > Bacteria > Mycoplasmatota > Mycoplasma)
Derived from the reference map by orthology, which does not show that the pathway is active here.
Class: Pathway map

Deoxyribonucleotide biosynthesis, ADP/GDP/CDP/UDP => dATP/dGTP/dCTP/dUTP (module M00053, partly present)
1) ADP => dADP. dADP + Thioredoxin disulfide + H2O <=> Thioredoxin + ADP (R02017, EC 1.17.4.1). Catalysed by ribonucleoside-diphosphate reductase alpha chain: nrdE2 (MCCPILRI181_00121); ribonucleoside-diphosphate reductase beta chain: nrdF (MCCPILRI181_00119).
2) dADP <=> dATP. Reaction R01137. No gene is listed for this step.
3) New starting compound: GDP => dGDP. dGDP + Thioredoxin disulfide + H2O <=> GDP + Thioredoxin (R02019, EC 1.17.4.1). Catalysed by ribonucleoside-diphosphate reductase alpha chain: nrdE2; ribonucleoside-diphosphate reductase beta chain: nrdF.
4) dGDP <=> dGTP. Reaction R01857. No gene is listed for this step.
5) New starting compound: CDP => dCDP. dCDP + Thioredoxin disulfide + H2O <=> Thioredoxin + CDP (R02024, EC 1.17.4.1). Catalysed by ribonucleoside-diphosphate reductase alpha chain: nrdE2; ribonucleoside-diphosphate reductase beta chain: nrdF.
6) dCDP <=> dCTP. Reaction R02326. No gene is listed for this step.
7) New starting compound: UDP <=> dUDP. dUDP + Thioredoxin disulfide + H2O <=> Thioredoxin + UDP (R02018, EC 1.17.4.1). Catalysed by ribonucleoside-diphosphate reductase alpha chain: nrdE2; ribonucleoside-diphosphate reductase beta chain: nrdF.
8) dUDP <=> dUTP. Reaction R02331. No gene is listed for this step.

Adenine ribonucleotide biosynthesis, IMP => ADP,ATP (module M00049, partly present)
1) IMP => N6-(1,2-Dicarboxyethyl)-AMP. GTP + IMP + L-Aspartate <=> GDP + Orthophosphate + N6-(1,2-Dicarboxyethyl)-AMP (R01135, EC 6.3.4.4). Catalysed by adenylosuccinate synthase: purA (MCCPILRI181_00899).
2) N6-(1,2-Dicarboxyethyl)-AMP => AMP. N6-(1,2-Dicarboxyethyl)-AMP <=> Fumarate + AMP (R01083, EC 4.3.2.2). Catalysed by adenylosuccinate lyase: purB (MCCPILRI181_00898).
3) AMP <=> ADP. ATP + AMP <=> 2 ADP (R00127, EC 2.7.4.3). Catalysed by adenylate kinase: adk (MCCPILRI181_00792).
4) ADP <=> ATP. Reaction R00331. No gene is listed for this step.

Pyrimidine ribonucleotide biosynthesis, UMP => UDP/UTP,CDP/CTP (module M00052, partly present)
1) UMP <=> UDP. ATP + UMP <=> ADP + UDP (R00158, EC 2.7.4.22). Catalysed by uridylate kinase: pyrH (MCCPILRI181_00459).
2) UDP <=> UTP. Reaction R00156. No gene is listed for this step.
3) UTP => CTP. ATP + UTP + Ammonia <=> ADP + Orthophosphate + CTP (R00571, EC 6.3.4.2). Catalysed by CTP synthase: pyrG (MCCPILRI181_00155). Alternatively: ATP + UTP + L-Glutamine + H2O <=> ADP + Orthophosphate + CTP + L-Glutamate (R00573, EC 6.3.4.2). Catalysed by CTP synthase: pyrG.
4) CTP <=> CDP. Reaction R00570. No gene is listed for this step.

Further reactions
dTMP => dTDP. ATP + dTMP <=> ADP + dTDP (R02094, EC 2.7.4.9). Catalysed by dTMP kinase: tmk (MCCPILRI181_00010).
Inosine <=> Hypoxanthine. Inosine + Orthophosphate <=> Hypoxanthine + alpha-D-Ribose 1-phosphate (R01863, EC 2.4.2.1). Catalysed by purine-nucleoside phosphorylase: deoD (MCCPILRI181_00995).
GMP <=> GDP. ATP + GMP <=> ADP + GDP (R00332, EC 2.7.4.8). Catalysed by guanylate kinase: gmk (MCCPILRI181_00258).
Guanosine <=> Guanine. Guanosine + Orthophosphate <=> Guanine + alpha-D-Ribose 1-phosphate (R02147, EC 2.4.2.1). Catalysed by purine-nucleoside phosphorylase: deoD.
Adenine <=> AMP. AMP + Diphosphate <=> Adenine + 5-Phospho-alpha-D-ribose 1-diphosphate (R00190, EC 2.4.2.7). Catalysed by adenine phosphoribosyltransferase: apt (MCCPILRI181_00589).
Hypoxanthine => IMP. IMP + Diphosphate <=> Hypoxanthine + 5-Phospho-alpha-D-ribose 1-diphosphate (R01132, EC 2.4.2.8). Catalysed by hypoxanthine phosphoribosyltransferase: hpt_1 (MCCPILRI181_00269), hpt_2 (MCCPILRI181_00897).
Deoxyguanosine <=> Guanine. Deoxyguanosine + Orthophosphate <=> Guanine + 2-Deoxy-D-ribose 1-phosphate (R01969, EC 2.4.2.1). Catalysed by purine-nucleoside phosphorylase: deoD.
Guanine => GMP. GMP + Diphosphate <=> Guanine + 5-Phospho-alpha-D-ribose 1-diphosphate (R01229, EC 2.4.2.8). Catalysed by hypoxanthine phosphoribosyltransferase: hpt_1, hpt_2.
dGMP <=> dGDP. ATP + dGMP <=> ADP + dGDP (R02090, EC 2.7.4.8). Catalysed by guanylate kinase: gmk.
Uracil => UMP. UMP + Diphosphate <=> Uracil + 5-Phospho-alpha-D-ribose 1-diphosphate (R00966, EC 2.4.2.9). Catalysed by uracil phosphoribosyltransferase: upp (MCCPILRI181_00093).
Uridine => UMP. ATP + Uridine <=> ADP + UMP (R00964, EC 2.7.1.48). Catalysed by uridine kinase: udk (MCCPILRI181_00510).
Uridine => UMP. GTP + Uridine <=> GDP + UMP (R00968, EC 2.7.1.48). Catalysed by uridine kinase: udk.
Uridine <=> Uracil. Uridine + Orthophosphate <=> Uracil + alpha-D-Ribose 1-phosphate (R01876, EC 2.4.2.2). Catalysed by pyrimidine-nucleoside phosphorylase: pdp (MCCPILRI181_00886).
Cytidine => CMP. ATP + Cytidine <=> ADP + CMP (R00513, EC 2.7.1.48). Catalysed by uridine kinase: udk.
CMP <=> CDP. ATP + CMP <=> ADP + CDP (R00512, EC 2.7.4.25). Catalysed by CMP/dCMP kinase: cmk (MCCPILRI181_00659).
Cytidine => CMP. GTP + Cytidine <=> GDP + CMP (R00517, EC 2.7.1.48). Catalysed by uridine kinase: udk.
Cytidine <=> Cytosine. Cytidine + Orthophosphate <=> Cytosine + alpha-D-Ribose 1-phosphate (R02296, EC 2.4.2.2). Catalysed by pyrimidine-nucleoside phosphorylase: pdp.
dCMP => dUMP. dCMP + H2O <=> dUMP + Ammonia (R01663, EC 3.5.4.12). Catalysed by dCMP deaminase: ribD (MCCPILRI181_00481).
dUMP => dUDP. ATP + dUMP <=> ADP + dUDP (R02098, EC 2.7.4.9). Catalysed by dTMP kinase: tmk.
Deoxyuridine => dUMP. ATP + Deoxyuridine <=> ADP + dUMP (R02099, EC 2.7.1.21). Catalysed by thymidine kinase: tdk (MCCPILRI181_00167).
Deoxycytidine => dCMP. ATP + Deoxycytidine <=> ADP + dCMP (R01666, EC 2.7.1.74). Catalysed by deoxyadenosine/deoxycytidine kinase: dck (MCCPILRI181_00626).
dCMP <=> dCDP. ATP + dCMP <=> ADP + dCDP (R01665, EC 2.7.4.25). Catalysed by CMP/dCMP kinase: cmk.
Thymidine => dTMP. ATP + Thymidine <=> ADP + dTMP (R01567, EC 2.7.1.21). Catalysed by thymidine kinase: tdk.
Thymidine <=> Thymine. Thymidine + Orthophosphate <=> Thymine + 2-Deoxy-D-ribose 1-phosphate (R01570, EC 2.4.2.2). Catalysed by pyrimidine-nucleoside phosphorylase: pdp.
Adenosine <=> Adenine. Adenosine + Orthophosphate <=> Adenine + alpha-D-Ribose 1-phosphate (R01561, EC 2.4.2.1). Catalysed by purine-nucleoside phosphorylase: deoD.
Xanthine => Xanthosine 5'-phosphate. Xanthosine 5'-phosphate + Diphosphate <=> Xanthine + 5-Phospho-alpha-D-ribose 1-diphosphate (R02142, EC 2.4.2.8). Catalysed by hypoxanthine phosphoribosyltransferase: hpt_1, hpt_2.
Xanthosine <=> Xanthine. Xanthosine + Orthophosphate <=> Xanthine + alpha-D-Ribose 1-phosphate (R02297, EC 2.4.2.1). Catalysed by purine-nucleoside phosphorylase: deoD.
XTP => Xanthosine 5'-phosphate. XTP + H2O <=> Xanthosine 5'-phosphate + Diphosphate (R02720, EC 3.6.1.66). Catalysed by XTP/dITP diphosphohydrolase: MCCPILRI181_00447.
dITP => 2'-Deoxyinosine 5'-phosphate. dITP + H2O <=> 2'-Deoxyinosine 5'-phosphate + Diphosphate (R03531, EC 3.6.1.66). Catalysed by XTP/dITP diphosphohydrolase: MCCPILRI181_00447.
Deoxyinosine <=> Hypoxanthine. Deoxyinosine + Orthophosphate <=> Hypoxanthine + 2-Deoxy-D-ribose 1-phosphate (R02748, EC 2.4.2.1). Catalysed by purine-nucleoside phosphorylase: deoD.
dAMP <=> dADP. ATP + dAMP <=> ADP + dADP (R01547, EC 2.7.4.3). Catalysed by adenylate kinase: adk.
Deoxyadenosine => dAMP. ATP + Deoxyadenosine <=> ADP + dAMP (R02089, EC 2.7.1.76). Catalysed by deoxyadenosine/deoxycytidine kinase: dck.
Deoxyadenosine <=> Adenine. Deoxyadenosine + Orthophosphate <=> Adenine + 2-Deoxy-D-ribose 1-phosphate (R02557, EC 2.4.2.1). Catalysed by purine-nucleoside phosphorylase: deoD.
